Alanine and Aspartate Metabolism in an organism or community that the file does not name
Subsystem of 100_or_mb1_mdr_rdr_dp_mb2_lib_bz_fix (JorgeAEP/JorgeEspejel_MasterThesis), a genome-scale metabolic model of an organism or community that the file does not name. It holds 11 reactions and 13 genes.
The model file names no subsystems; reactions are grouped by the subsystem or pathway that their identifiers have in BiGG, VMH, KEGG or MetaCyc, so a group may be only a fragment of its pathway.

1. Alanine racemase, EC 5.1.1.1
   L-Alanine <-> D-Alanine  (cytosol)
   Genes: DNMBOK_00821 or DNMBOK_03616

2. D-Amino acid dehydrogenase, EC 1.4.99.1
   D-Alanine + FAD + H2O -> FADH2 + Ammonium + Pyruvate  (cytosol)
   Genes: DNMBOK_01403

3. L-alanine transaminase, EC 2.6.1.2
   2-Oxoglutarate + L-Alanine <-> L-Glutamate + Pyruvate  (cytosol)
   Genes: DNMBOK_00048 or DNMBOK_01918

4. Aspartate transaminase, EC 2.6.1.1
   2-Oxoglutarate + L-Aspartate <-> L-Glutamate + Oxaloacetate  (cytosol)
   Genes: DNMBOK_01287 or DNMBOK_01918 or DNMBOK_04571

5. L-asparaginase, EC 3.5.1.1, 3.5.1.38, 3.5.5.4
   L-Asparagine + H2O -> L-Aspartate + Ammonium  (periplasm)
   Genes: DNMBOK_00783

6. Aspartate racemase, EC 5.1.1.13
   D-Aspartate <-> L-Aspartate  (cytosol)
   Genes: DNMBOK_00361

7. Asparagine synthase (glutamine-hydrolysing), EC 6.3.5.4
   L-Aspartate + ATP + L-Glutamine + H2O -> AMP + L-Asparagine + L-Glutamate + H+ + Diphosphate  (cytosol)
   Genes: DNMBOK_01906 or DNMBOK_01907

8. L-asparaginase, EC 3.5.1.1, 3.5.1.38, 3.5.5.4
   L-Asparagine + H2O -> L-Aspartate + Ammonium  (cytosol)
   Genes: DNMBOK_00783

9. Asparagine synthetase, EC 6.3.1.1, 6.3.5.4
   L-Aspartate + ATP + Ammonium -> AMP + L-Asparagine + H+ + Diphosphate  (cytosol)
   Genes: DNMBOK_01906

10. L-aspartate oxidase, EC 1.4.3.16, 1.4.3.2
   L-Aspartate + H2O + O2 -> Hydrogen peroxide + Ammonium + Oxaloacetate  (cytosol)
   Genes: DNMBOK_03799

11. L-aspartase, EC 4.3.1.1
   L-Aspartate -> Fumarate + Ammonium  (cytosol)
   Genes: DNMBOK_02447

Genes: DNMBOK_00821, DNMBOK_03616, DNMBOK_00048, DNMBOK_01918, DNMBOK_00783, DNMBOK_01906, DNMBOK_01907, DNMBOK_03799, DNMBOK_00361, DNMBOK_02447, DNMBOK_01287, DNMBOK_04571, DNMBOK_01403